Fatty acid elongation in Croceicoccus naphthovorans
Subsystem of KBase model GCF_001028705.1, a genome-scale metabolic model of Croceicoccus naphthovorans. It holds 18 reactions and 7 genes.
The model file names no subsystems; reactions are grouped by the subsystem or pathway that their identifiers have in BiGG, VMH, KEGG or MetaCyc, so a group may be only a fragment of its pathway.

1. (S)-3-Hydroxyhexadecanoyl-CoA:NAD+ oxidoreductase, EC 1.1.1.211, 1.1.1.35
   NAD + (S)-3-Hydroxyhexadecanoyl-CoA <=> NADH + H+ + 3-Oxopalmitoyl-CoA  (cytosol)
   Genes: AB433_RS05550

2. myristoyl-CoA:acetylCoA C-myristoyltransferase, EC 2.3.1.155, 2.3.1.16
   Acetyl-CoA + Myristoyl-CoA <=> CoA + 3-Oxopalmitoyl-CoA  (cytosol)
   Genes: AB433_RS10165 and AB433_RS04855 and AB433_RS05155

3. Hexanoyl-CoA:acetyl-CoA C-acyltransferase, EC 2.3.1.16
   Acetyl-CoA + Hexanoyl-CoA <=> CoA + 3-Oxooctanoyl-CoA  (cytosol)
   Genes: AB433_RS10165 and AB433_RS04855 and AB433_RS05155

4. (S)-Hydroxyoctanoyl-CoA:NAD+ oxidoreductase, EC 1.1.1.211, 1.1.1.35
   NAD + (S)-Hydroxyoctanoyl-CoA <=> NADH + H+ + 3-Oxooctanoyl-CoA  (cytosol)
   Genes: AB433_RS05550

5. (S)-Hydroxydecanoyl-CoA hydro-lyase, EC 4.2.1.17, 4.2.1.74
   (S)-Hydroxydecanoyl-CoA <=> H2O + (2E)-Decenoyl-CoA  (cytosol)
   Genes: AB433_RS04800 and AB433_RS04910 and AB433_RS05550 and AB433_RS11260

6. (S)-3-Hydroxydodecanoyl-CoA hydro-lyase, EC 4.2.1.17, 4.2.1.74
   (S)-3-Hydroxydodecanoyl-CoA <=> H2O + (2E)-Dodecenoyl-CoA  (cytosol)
   Genes: AB433_RS04800 and AB433_RS04910 and AB433_RS05550 and AB433_RS11260

7. (S)-3-Hydroxytetradecanoyl-CoA:NAD+ oxidoreductase, EC 1.1.1.211, 1.1.1.35
   NAD + (S)-3-Hydroxytetradecanoyl-CoA <=> NADH + H+ + 3-Oxotetradecanoyl-CoA  (cytosol)
   Genes: AB433_RS05550

8. Lauroyl-CoA:acetyl-CoA C-acyltransferase, EC 2.3.1.16
   Acetyl-CoA + Lauroyl-CoA <=> CoA + 3-Oxotetradecanoyl-CoA  (cytosol)
   Genes: AB433_RS10165 and AB433_RS04855 and AB433_RS05155

9. (S)-3-Hydroxyhexadecanoyl-CoA hydro-lyase, EC 4.2.1.17, 4.2.1.74
   (S)-3-Hydroxyhexadecanoyl-CoA <=> H2O + (2E)-Hexadecenoyl-CoA  (cytosol)
   Genes: AB433_RS04800 and AB433_RS04910 and AB433_RS05550 and AB433_RS11260

10. (S)-Hydroxydecanoyl-CoA:NAD+ oxidoreductase, EC 1.1.1.211, 1.1.1.35
   NAD + (S)-Hydroxydecanoyl-CoA <=> NADH + H+ + 3-Oxodecanoyl-CoA  (cytosol)
   Genes: AB433_RS05550

11. Octanoyl-CoA:acetyl-CoA C-acyltransferase, EC 2.3.1.16
   Acetyl-CoA + Octanoyl-CoA <=> CoA + 3-Oxodecanoyl-CoA  (cytosol)
   Genes: AB433_RS10165 and AB433_RS04855 and AB433_RS05155

12. (S)-Hydroxyoctanoyl-CoA hydro-lyase, EC 4.2.1.17, 4.2.1.74
   (S)-Hydroxyoctanoyl-CoA <=> H2O + (2E)-Octenoyl-CoA  (cytosol)
   Genes: AB433_RS04800 and AB433_RS04910 and AB433_RS05550 and AB433_RS11260

13. Decanoyl-CoA:acetyl-CoA C-acyltransferase, EC 2.3.1.16
   Acetyl-CoA + Decanoyl-CoA <=> CoA + 3-Oxododecanoyl-CoA  (cytosol)
   Genes: AB433_RS10165 and AB433_RS04855 and AB433_RS05155

14. (S)-3-Hydroxydodecanoyl-CoA:NAD+ oxidoreductase, EC 1.1.1.211, 1.1.1.35
   NAD + (S)-3-Hydroxydodecanoyl-CoA <=> NADH + H+ + 3-Oxododecanoyl-CoA  (cytosol)
   Genes: AB433_RS05550

15. (S)-Hydroxyhexanoyl-CoA:NAD+ oxidoreductase, EC 1.1.1.211, 1.1.1.35
   NAD + (S)-Hydroxyhexanoyl-CoA <=> NADH + H+ + 3-Oxohexanoyl-CoA  (cytosol)
   Genes: AB433_RS05550

16. butanoyl-CoA:acetyl-CoA C-butanoyltransferase, EC 2.3.1.16, 2.3.1.9
   Acetyl-CoA + Butyryl-CoA <=> CoA + 3-Oxohexanoyl-CoA  (cytosol)
   Genes: (AB433_RS10165 and AB433_RS04855 and AB433_RS05155) or (AB433_RS10165 and AB433_RS04855 and AB433_RS05155)

17. (S)-3-Hydroxytetradecanoyl-CoA hydro-lyase, EC 4.2.1.17, 4.2.1.74
   (S)-3-Hydroxytetradecanoyl-CoA <=> H2O + (2E)-Tetradecenoyl-CoA  (cytosol)
   Genes: AB433_RS04800 and AB433_RS04910 and AB433_RS05550 and AB433_RS11260

18. (S)-Hydroxyhexanoyl-CoA hydro-lyase, EC 4.2.1.-, 4.2.1.17, 4.2.1.74
   (S)-Hydroxyhexanoyl-CoA => H2O + (2E)-Hexenoyl-CoA  (cytosol)

Genes: AB433_RS05550, AB433_RS10165, AB433_RS04855, AB433_RS05155, AB433_RS04800, AB433_RS04910, AB433_RS11260